Transport in Saccharomyces cerevisiae S288C (part 50 of 50)
Subsystem of modelSCE_Humantransferin (edkerk/pcSecYeastSpecies), a genome-scale metabolic model of Saccharomyces cerevisiae S288C. It holds 9745 reactions and 290 genes.
The model file names no subsystems; reactions are grouped by the subsystem or pathway that their identifiers have in BiGG, VMH, KEGG or MetaCyc, so a group may be only a fragment of its pathway.

reaction | equation | compartment | EC | gene rule | PMID
r_3900_fwd: phosphatidyl-L-serine (1-18:1, 2-18:1) transport, ER membrane-cell envelope | phosphatidyl-L-serine (1-18:1, 2-18:1) [endoplasmic reticulum membrane] => phosphatidyl-L-serine (1-18:1, 2-18:1) [cell envelope] | several | - | NEO1 | -
r_3900_rvs: phosphatidyl-L-serine (1-18:1, 2-18:1) transport, ER membrane-cell envelope | phosphatidyl-L-serine (1-18:1, 2-18:1) [cell envelope] => phosphatidyl-L-serine (1-18:1, 2-18:1) [endoplasmic reticulum membrane] | several | - | NEO1 | -
r_3986: phosphatidyl-L-serine (1-18:1, 2-18:1) [endoplasmic reticulum membrane] SLIME rxn | phosphatidyl-L-serine (1-18:1, 2-18:1) [endoplasmic reticulum membrane] => 0.564934 C18:1 chain [cytoplasm] + 0.788056 phosphatidyl-L-serine backbone [endoplasmic reticulum membrane] | several | - | - | -
r_4174_fwd: Probable ATP-dependent permease | cholesterol [endoplasmic reticulum] => cholesterol [endoplasmic reticulum membrane] | several | - | ADP1 | -
r_4174_rvs: Probable ATP-dependent permease | cholesterol [endoplasmic reticulum membrane] => cholesterol [endoplasmic reticulum] | several | - | ADP1 | -
r_4181_fwd: Manganese-transporting ATPase 1 (EC 3.6.3.-) | H2O [cytoplasm] + ATP [cytoplasm] + Mn(2+) [cytoplasm] => H+ [cytoplasm] + phosphate [cytoplasm] + ADP [cytoplasm] + Mn(2+) [endoplasmic reticulum] | several | - | SPF1 | -
r_4181_rvs: Manganese-transporting ATPase 1 (EC 3.6.3.-) | H+ [cytoplasm] + phosphate [cytoplasm] + ADP [cytoplasm] + Mn(2+) [endoplasmic reticulum] => H2O [cytoplasm] + ATP [cytoplasm] + Mn(2+) [cytoplasm] | several | - | SPF1 | -
r_4590_rvs: Mn(2+) transport | H+ [cytoplasm] + Mn(2+) [cytoplasm] => H+ [extracellular] + Mn(2+) [extracellular] | several | - | HIP1 | -
r_4590_fwd: Mn(2+) transport | H+ [extracellular] + Mn(2+) [extracellular] => H+ [cytoplasm] + Mn(2+) [cytoplasm] | several | - | HIP1 | -
r_4194_fwd: Zinc transporter YKE4 | Zn(2+) [cytoplasm] => Zn(2+) [endoplasmic reticulum] | several | - | YKE4 | -
r_4194_rvs: Zinc transporter YKE4 | Zn(2+) [endoplasmic reticulum] => Zn(2+) [cytoplasm] | several | - | YKE4 | -
r_4591_1_rvs: Zn(2+) transport | H+ [cytoplasm] + Zn(2+) [cytoplasm] => H+ [extracellular] + Zn(2+) [extracellular] | several | - | ZRT1 | -
r_4591_1_fwd: Zn(2+) transport | H+ [extracellular] + Zn(2+) [extracellular] => H+ [cytoplasm] + Zn(2+) [cytoplasm] | several | - | ZRT1 | -
r_4591_2_rvs: Zn(2+) transport | H+ [cytoplasm] + Zn(2+) [cytoplasm] => H+ [extracellular] + Zn(2+) [extracellular] | several | - | ZRT2 | -
r_4591_2_fwd: Zn(2+) transport | H+ [extracellular] + Zn(2+) [extracellular] => H+ [cytoplasm] + Zn(2+) [cytoplasm] | several | - | ZRT2 | -
r_4195_1_fwd: Zinc transporter YKE4 | Zn(2+) [mitochondrion] => Zn(2+) [vacuole] | several | - | ZRC1 | -
r_4195_1_rvs: Zinc transporter YKE4 | Zn(2+) [vacuole] => Zn(2+) [mitochondrion] | several | - | ZRC1 | -
r_4195_2_fwd: Zinc transporter YKE4 | Zn(2+) [mitochondrion] => Zn(2+) [vacuole] | several | - | COT1 | -
r_4195_2_rvs: Zinc transporter YKE4 | Zn(2+) [vacuole] => Zn(2+) [mitochondrion] | several | - | COT1 | -
r_4225_1_fwd: Broad-range acid phosphatase DET1 (EC 3.1.3.-) (Decreased ergosterol transport protein 1) | H2O [cytoplasm] + ATP [cytoplasm] + sterols [extracellular] => H+ [cytoplasm] + phosphate [cytoplasm] + ADP [cytoplasm] + sterols [cytoplasm] | several | - | DET1 | -
r_4225_1_rvs: Broad-range acid phosphatase DET1 (EC 3.1.3.-) (Decreased ergosterol transport protein 1) | H+ [cytoplasm] + phosphate [cytoplasm] + ADP [cytoplasm] + sterols [cytoplasm] => H2O [cytoplasm] + ATP [cytoplasm] + sterols [extracellular] | several | - | DET1 | -
r_4225_2_fwd: Broad-range acid phosphatase DET1 (EC 3.1.3.-) (Decreased ergosterol transport protein 1) | H2O [cytoplasm] + ATP [cytoplasm] + sterols [extracellular] => H+ [cytoplasm] + phosphate [cytoplasm] + ADP [cytoplasm] + sterols [cytoplasm] | several | - | YOL075C | -
r_4225_2_rvs: Broad-range acid phosphatase DET1 (EC 3.1.3.-) (Decreased ergosterol transport protein 1) | H+ [cytoplasm] + phosphate [cytoplasm] + ADP [cytoplasm] + sterols [cytoplasm] => H2O [cytoplasm] + ATP [cytoplasm] + sterols [extracellular] | several | - | YOL075C | -
r_4237: Calcium-transporting ATPase 2 (EC 3.6.3.8) (Vacuolar Ca(2+)-ATPase) | H2O [vacuole] + Ca(2+) [cytoplasm] + ATP [vacuole] => H+ [vacuole] + phosphate [vacuole] + Ca(2+) [vacuole] + ADP [vacuole] | several | - | PMC1 | -
r_4238: Calcium-transporting ATPase 2 (EC 3.6.3.8) (Golgi Ca(2+)-ATPase) | H2O [Golgi] + Ca(2+) [cytoplasm] + ATP [Golgi] => H+ [Golgi] + phosphate [Golgi] + Ca(2+) [Golgi] + ADP [Golgi] | several | - | PMR1 | -
r_4327_1_fwd: Magnesium transporter MRS2, mitochondrial (RNA-splicing protein MRS2) | Mg(2+) [cytoplasm] => Mg(2+) [mitochondrion] | several | - | MRS2 | -
r_4327_1_rvs: Magnesium transporter MRS2, mitochondrial (RNA-splicing protein MRS2) | Mg(2+) [mitochondrion] => Mg(2+) [cytoplasm] | several | - | MRS2 | -
r_4327_2_fwd: Magnesium transporter MRS2, mitochondrial (RNA-splicing protein MRS2) | Mg(2+) [cytoplasm] => Mg(2+) [mitochondrion] | several | - | MFM1 | -
r_4327_2_rvs: Magnesium transporter MRS2, mitochondrial (RNA-splicing protein MRS2) | Mg(2+) [mitochondrion] => Mg(2+) [cytoplasm] | several | - | MFM1 | -
r_4592_1_rvs: Mg(2+) transport | H+ [cytoplasm] + Mg(2+) [cytoplasm] => H+ [extracellular] + Mg(2+) [extracellular] | several | - | HIP1 | -
r_4592_1_fwd: Mg(2+) transport | H+ [extracellular] + Mg(2+) [extracellular] => H+ [cytoplasm] + Mg(2+) [cytoplasm] | several | - | HIP1 | -
r_4592_2_rvs: Mg(2+) transport | H+ [cytoplasm] + Mg(2+) [cytoplasm] => H+ [extracellular] + Mg(2+) [extracellular] | several | - | ALR1 | -
r_4592_2_fwd: Mg(2+) transport | H+ [extracellular] + Mg(2+) [extracellular] => H+ [cytoplasm] + Mg(2+) [cytoplasm] | several | - | ALR1 | -
r_4334: Copper-transporting ATPase (EC 3.6.3.54) (Cu(2+)-ATPase) | H2O [cytoplasm] + ATP [cytoplasm] + Cu2(+) [cytoplasm] => H+ [cytoplasm] + phosphate [cytoplasm] + ADP [cytoplasm] + Cu2(+) [Golgi] | several | - | CCC2 | -
r_4337_fwd: Iron-sulfur clusters transporter ATM1, mitochondrial | H2O [mitochondrion] + ATP [mitochondrion] + porphyrin [mitochondrion] => H+ [mitochondrion] + phosphate [mitochondrion] + ADP [mitochondrion] + porphyrin [cytoplasm] | several | - | ATM1 | -
r_4337_rvs: Iron-sulfur clusters transporter ATM1, mitochondrial | H+ [mitochondrion] + phosphate [mitochondrion] + ADP [mitochondrion] + porphyrin [cytoplasm] => H2O [mitochondrion] + ATP [mitochondrion] + porphyrin [mitochondrion] | several | - | ATM1 | -
r_4361_1_fwd: Gly-Met transport via proton symport | H+ [extracellular] + Gly-Met [extracellular] => H+ [cytoplasm] + Gly-Met [cytoplasm] | several | - | DAL5 | -
r_4361_1_rvs: Gly-Met transport via proton symport | H+ [cytoplasm] + Gly-Met [cytoplasm] => H+ [extracellular] + Gly-Met [extracellular] | several | - | DAL5 | -
r_4361_2_fwd: Gly-Met transport via proton symport | H+ [extracellular] + Gly-Met [extracellular] => H+ [cytoplasm] + Gly-Met [cytoplasm] | several | - | PTR2 | -
r_4361_2_rvs: Gly-Met transport via proton symport | H+ [cytoplasm] + Gly-Met [cytoplasm] => H+ [extracellular] + Gly-Met [extracellular] | several | - | PTR2 | -
r_4423: Gly-Met transport via proton symport | H+ [cytoplasm] + Gly-Met [cytoplasm] <=> H+ [vacuole] + Gly-Met [vacuole] | several | - | - | -
r_4387_1_fwd: ala-L-asp-L transport via proton symport | H+ [extracellular] + Ala-Asp [extracellular] => H+ [cytoplasm] + Ala-Asp [cytoplasm] | several | - | DAL5 | -
r_4387_1_rvs: ala-L-asp-L transport via proton symport | H+ [cytoplasm] + Ala-Asp [cytoplasm] => H+ [extracellular] + Ala-Asp [extracellular] | several | - | DAL5 | -
r_4387_2_fwd: ala-L-asp-L transport via proton symport | H+ [extracellular] + Ala-Asp [extracellular] => H+ [cytoplasm] + Ala-Asp [cytoplasm] | several | - | PTR2 | -
r_4387_2_rvs: ala-L-asp-L transport via proton symport | H+ [cytoplasm] + Ala-Asp [cytoplasm] => H+ [extracellular] + Ala-Asp [extracellular] | several | - | PTR2 | -
r_4431: ala-L-asp-L transport via proton symport | H+ [cytoplasm] + Ala-Asp [cytoplasm] <=> H+ [vacuole] + Ala-Asp [vacuole] | several | - | - | -
r_4395_10_fwd: D-tagatose uptake via diffusion | D-tagatose [extracellular] => D-tagatose [cytoplasm] | several | - | HXT8 | -
r_4395_10_rvs: D-tagatose uptake via diffusion | D-tagatose [cytoplasm] => D-tagatose [extracellular] | several | - | HXT8 | -
r_4395_11_fwd: D-tagatose uptake via diffusion | D-tagatose [extracellular] => D-tagatose [cytoplasm] | several | - | HXT9 | -
r_4395_11_rvs: D-tagatose uptake via diffusion | D-tagatose [cytoplasm] => D-tagatose [extracellular] | several | - | HXT9 | -
r_4395_12_fwd: D-tagatose uptake via diffusion | D-tagatose [extracellular] => D-tagatose [cytoplasm] | several | - | HXT16 | -
r_4395_12_rvs: D-tagatose uptake via diffusion | D-tagatose [cytoplasm] => D-tagatose [extracellular] | several | - | HXT16 | -
r_4395_13_fwd: D-tagatose uptake via diffusion | D-tagatose [extracellular] => D-tagatose [cytoplasm] | several | - | HXT2 | -
r_4395_13_rvs: D-tagatose uptake via diffusion | D-tagatose [cytoplasm] => D-tagatose [extracellular] | several | - | HXT2 | -
r_4395_14_fwd: D-tagatose uptake via diffusion | D-tagatose [extracellular] => D-tagatose [cytoplasm] | several | - | HXT17 | -
r_4395_14_rvs: D-tagatose uptake via diffusion | D-tagatose [cytoplasm] => D-tagatose [extracellular] | several | - | HXT17 | -
r_4395_15_fwd: D-tagatose uptake via diffusion | D-tagatose [extracellular] => D-tagatose [cytoplasm] | several | - | HXT11 | -
r_4395_15_rvs: D-tagatose uptake via diffusion | D-tagatose [cytoplasm] => D-tagatose [extracellular] | several | - | HXT11 | -
r_4395_1_fwd: D-tagatose uptake via diffusion | D-tagatose [extracellular] => D-tagatose [cytoplasm] | several | - | HXT15 | -
r_4395_1_rvs: D-tagatose uptake via diffusion | D-tagatose [cytoplasm] => D-tagatose [extracellular] | several | - | HXT15 | -
r_4395_2_fwd: D-tagatose uptake via diffusion | D-tagatose [extracellular] => D-tagatose [cytoplasm] | several | - | HXT7 | -
r_4395_2_rvs: D-tagatose uptake via diffusion | D-tagatose [cytoplasm] => D-tagatose [extracellular] | several | - | HXT7 | -
r_4395_3_fwd: D-tagatose uptake via diffusion | D-tagatose [extracellular] => D-tagatose [cytoplasm] | several | - | HXT6 | -
r_4395_3_rvs: D-tagatose uptake via diffusion | D-tagatose [cytoplasm] => D-tagatose [extracellular] | several | - | HXT6 | -
r_4395_4_fwd: D-tagatose uptake via diffusion | D-tagatose [extracellular] => D-tagatose [cytoplasm] | several | - | HXT3 | -
r_4395_4_rvs: D-tagatose uptake via diffusion | D-tagatose [cytoplasm] => D-tagatose [extracellular] | several | - | HXT3 | -
r_4395_5_fwd: D-tagatose uptake via diffusion | D-tagatose [extracellular] => D-tagatose [cytoplasm] | several | - | HXT13 | -
r_4395_5_rvs: D-tagatose uptake via diffusion | D-tagatose [cytoplasm] => D-tagatose [extracellular] | several | - | HXT13 | -
r_4395_6_fwd: D-tagatose uptake via diffusion | D-tagatose [extracellular] => D-tagatose [cytoplasm] | several | - | HXT10 | -
r_4395_6_rvs: D-tagatose uptake via diffusion | D-tagatose [cytoplasm] => D-tagatose [extracellular] | several | - | HXT10 | -
r_4395_7_fwd: D-tagatose uptake via diffusion | D-tagatose [extracellular] => D-tagatose [cytoplasm] | several | - | HXT4 | -
r_4395_7_rvs: D-tagatose uptake via diffusion | D-tagatose [cytoplasm] => D-tagatose [extracellular] | several | - | HXT4 | -
r_4395_8_fwd: D-tagatose uptake via diffusion | D-tagatose [extracellular] => D-tagatose [cytoplasm] | several | - | HXT1 | -
r_4395_8_rvs: D-tagatose uptake via diffusion | D-tagatose [cytoplasm] => D-tagatose [extracellular] | several | - | HXT1 | -
r_4395_9_fwd: D-tagatose uptake via diffusion | D-tagatose [extracellular] => D-tagatose [cytoplasm] | several | - | HXT5 | -
r_4395_9_rvs: D-tagatose uptake via diffusion | D-tagatose [cytoplasm] => D-tagatose [extracellular] | several | - | HXT5 | -
r_4398_1_fwd: Ala-Gln transport via proton symport | H+ [extracellular] + Ala-Gln [extracellular] => H+ [cytoplasm] + Ala-Gln [cytoplasm] | several | - | DAL5 | -
r_4398_1_rvs: Ala-Gln transport via proton symport | H+ [cytoplasm] + Ala-Gln [cytoplasm] => H+ [extracellular] + Ala-Gln [extracellular] | several | - | DAL5 | -
r_4398_2_fwd: Ala-Gln transport via proton symport | H+ [extracellular] + Ala-Gln [extracellular] => H+ [cytoplasm] + Ala-Gln [cytoplasm] | several | - | PTR2 | -
r_4398_2_rvs: Ala-Gln transport via proton symport | H+ [cytoplasm] + Ala-Gln [cytoplasm] => H+ [extracellular] + Ala-Gln [extracellular] | several | - | PTR2 | -
r_4426: Ala-Gln transport via proton symport | H+ [cytoplasm] + Ala-Gln [cytoplasm] <=> H+ [vacuole] + Ala-Gln [vacuole] | several | - | - | -
r_4399: L-alanyl-L-glutamate transport in via proton symport | H+ [cytoplasm] + Ala-Glu [cytoplasm] <=> H+ [vacuole] + Ala-Glu [vacuole] | several | - | - | -
r_4401: Ala-Thr transport via proton symport | H+ [cytoplasm] + Ala-Thr [cytoplasm] <=> H+ [vacuole] + Ala-Thr [vacuole] | several | - | - | -
r_4402_1_fwd: Ala-Thr transport via proton symport (extracellular to cytosol) | H+ [extracellular] + Ala-Thr [extracellular] => H+ [cytoplasm] + Ala-Thr [cytoplasm] | several | - | DAL5 | -
r_4402_1_rvs: Ala-Thr transport via proton symport (extracellular to cytosol) | H+ [cytoplasm] + Ala-Thr [cytoplasm] => H+ [extracellular] + Ala-Thr [extracellular] | several | - | DAL5 | -
r_4402_2_fwd: Ala-Thr transport via proton symport (extracellular to cytosol) | H+ [extracellular] + Ala-Thr [extracellular] => H+ [cytoplasm] + Ala-Thr [cytoplasm] | several | - | PTR2 | -
r_4402_2_rvs: Ala-Thr transport via proton symport (extracellular to cytosol) | H+ [cytoplasm] + Ala-Thr [cytoplasm] => H+ [extracellular] + Ala-Thr [extracellular] | several | - | PTR2 | -
r_4404_1_fwd: Gly-Asn transport via proton symport (extracellular to cytosol) | H+ [extracellular] + Gly-Asn [extracellular] => H+ [cytoplasm] + Gly-Asn [cytoplasm] | several | - | DAL5 | -
r_4404_1_rvs: Gly-Asn transport via proton symport (extracellular to cytosol) | H+ [cytoplasm] + Gly-Asn [cytoplasm] => H+ [extracellular] + Gly-Asn [extracellular] | several | - | DAL5 | -
r_4404_2_fwd: Gly-Asn transport via proton symport (extracellular to cytosol) | H+ [extracellular] + Gly-Asn [extracellular] => H+ [cytoplasm] + Gly-Asn [cytoplasm] | several | - | PTR2 | -
r_4404_2_rvs: Gly-Asn transport via proton symport (extracellular to cytosol) | H+ [cytoplasm] + Gly-Asn [cytoplasm] => H+ [extracellular] + Gly-Asn [extracellular] | several | - | PTR2 | -
r_4479: Gly-Asn transport via proton symport | H+ [cytoplasm] + Gly-Asn [cytoplasm] <=> H+ [vacuole] + Gly-Asn [vacuole] | several | - | - | -
r_4408_1_fwd: L-alanyl-L-glutamate transport in via proton symport | H+ [extracellular] + Ala-Glu [extracellular] => H+ [cytoplasm] + Ala-Glu [cytoplasm] | several | - | DAL5 | -
r_4408_1_rvs: L-alanyl-L-glutamate transport in via proton symport | H+ [cytoplasm] + Ala-Glu [cytoplasm] => H+ [extracellular] + Ala-Glu [extracellular] | several | - | DAL5 | -
r_4408_2_fwd: L-alanyl-L-glutamate transport in via proton symport | H+ [extracellular] + Ala-Glu [extracellular] => H+ [cytoplasm] + Ala-Glu [cytoplasm] | several | - | PTR2 | -
r_4408_2_rvs: L-alanyl-L-glutamate transport in via proton symport | H+ [cytoplasm] + Ala-Glu [cytoplasm] => H+ [extracellular] + Ala-Glu [extracellular] | several | - | PTR2 | -
r_4424_1_fwd: Gly-Gln transport via proton symport | H+ [extracellular] + Gly-Gln [extracellular] => H+ [cytoplasm] + Gly-Gln [cytoplasm] | several | - | DAL5 | -
r_4424_1_rvs: Gly-Gln transport via proton symport | H+ [cytoplasm] + Gly-Gln [cytoplasm] => H+ [extracellular] + Gly-Gln [extracellular] | several | - | DAL5 | -
r_4424_2_fwd: Gly-Gln transport via proton symport | H+ [extracellular] + Gly-Gln [extracellular] => H+ [cytoplasm] + Gly-Gln [cytoplasm] | several | - | PTR2 | -
r_4424_2_rvs: Gly-Gln transport via proton symport | H+ [cytoplasm] + Gly-Gln [cytoplasm] => H+ [extracellular] + Gly-Gln [extracellular] | several | - | PTR2 | -
r_4425: Gly-Gln transport via proton symport | H+ [cytoplasm] + Gly-Gln [cytoplasm] <=> H+ [vacuole] + Gly-Gln [vacuole] | several | - | - | -
r_4429_1_fwd: Ala-His transport via proton symport | H+ [extracellular] + Ala-His [extracellular] => H+ [cytoplasm] + Ala-His [cytoplasm] | several | - | DAL5 | -
r_4429_1_rvs: Ala-His transport via proton symport | H+ [cytoplasm] + Ala-His [cytoplasm] => H+ [extracellular] + Ala-His [extracellular] | several | - | DAL5 | -
r_4429_2_fwd: Ala-His transport via proton symport | H+ [extracellular] + Ala-His [extracellular] => H+ [cytoplasm] + Ala-His [cytoplasm] | several | - | PTR2 | -
r_4429_2_rvs: Ala-His transport via proton symport | H+ [cytoplasm] + Ala-His [cytoplasm] => H+ [extracellular] + Ala-His [extracellular] | several | - | PTR2 | -
r_4430: Ala-His transport via proton symport | H+ [cytoplasm] + Ala-His [cytoplasm] <=> H+ [vacuole] + Ala-His [vacuole] | several | - | - | -
r_4437_1_fwd: Gly-Glu transport via proton symport (extracellular to cytosol) | H+ [extracellular] + Gly-Glu [extracellular] => H+ [cytoplasm] + Gly-Glu [cytoplasm] | several | - | DAL5 | -
r_4437_1_rvs: Gly-Glu transport via proton symport (extracellular to cytosol) | H+ [cytoplasm] + Gly-Glu [cytoplasm] => H+ [extracellular] + Gly-Glu [extracellular] | several | - | DAL5 | -
r_4437_2_fwd: Gly-Glu transport via proton symport (extracellular to cytosol) | H+ [extracellular] + Gly-Glu [extracellular] => H+ [cytoplasm] + Gly-Glu [cytoplasm] | several | - | PTR2 | -
r_4437_2_rvs: Gly-Glu transport via proton symport (extracellular to cytosol) | H+ [cytoplasm] + Gly-Glu [cytoplasm] => H+ [extracellular] + Gly-Glu [extracellular] | several | - | PTR2 | -
r_4438: Gly-Glu transport via proton symport (cytosol to vacuole) | H+ [cytoplasm] + Gly-Glu [cytoplasm] <=> H+ [vacuole] + Gly-Glu [vacuole] | several | - | - | -
r_4448_1_fwd: Met-Ala transport via proton symport (extracellular to cytosol) | H+ [extracellular] + Met-Ala [extracellular] => H+ [cytoplasm] + Met-Ala [cytoplasm] | several | - | DAL5 | -
r_4448_1_rvs: Met-Ala transport via proton symport (extracellular to cytosol) | H+ [cytoplasm] + Met-Ala [cytoplasm] => H+ [extracellular] + Met-Ala [extracellular] | several | - | DAL5 | -
r_4448_2_fwd: Met-Ala transport via proton symport (extracellular to cytosol) | H+ [extracellular] + Met-Ala [extracellular] => H+ [cytoplasm] + Met-Ala [cytoplasm] | several | - | PTR2 | -
r_4448_2_rvs: Met-Ala transport via proton symport (extracellular to cytosol) | H+ [cytoplasm] + Met-Ala [cytoplasm] => H+ [extracellular] + Met-Ala [extracellular] | several | - | PTR2 | -
r_4449: Met-Ala transport via proton symport (cytosol to vacuole) | H+ [cytoplasm] + Met-Ala [cytoplasm] <=> H+ [vacuole] + Met-Ala [vacuole] | several | - | - | -
r_4457_fwd: O-Phosphoryl-Ethanolamine transport in via proton symport | H+ [extracellular] + O-phosphoethanolamine [extracellular] => H+ [cytoplasm] + O-phosphoethanolamine [cytoplasm] | several | - | DNF2 | -
r_4457_rvs: O-Phosphoryl-Ethanolamine transport in via proton symport | H+ [cytoplasm] + O-phosphoethanolamine [cytoplasm] => H+ [extracellular] + O-phosphoethanolamine [extracellular] | several | - | DNF2 | -
r_4606: O-phosphoethanolamine transport | H+ [cytoplasm] + O-phosphoethanolamine [cytoplasm] <=> H+ [endoplasmic reticulum] + O-phosphoethanolamine [endoplasmic reticulum] | several | - | - | -
r_4667: O-phosphoethanolamine transporting out er | O-phosphoethanolamine [endoplasmic reticulum] => O-phosphoethanolamine [cytoplasm] | several | - | - | -
r_4468_1_fwd: 2-deoxy-D-ribose transport | 2-deoxy-D-ribose [extracellular] => 2-deoxy-D-ribose [cytoplasm] | several | - | HXT7 | -
r_4468_1_rvs: 2-deoxy-D-ribose transport | 2-deoxy-D-ribose [cytoplasm] => 2-deoxy-D-ribose [extracellular] | several | - | HXT7 | -
r_4468_2_fwd: 2-deoxy-D-ribose transport | 2-deoxy-D-ribose [extracellular] => 2-deoxy-D-ribose [cytoplasm] | several | - | HXT4 | -
r_4468_2_rvs: 2-deoxy-D-ribose transport | 2-deoxy-D-ribose [cytoplasm] => 2-deoxy-D-ribose [extracellular] | several | - | HXT4 | -
r_4469_fwd: L-Citrulline transport in via proton symport | H+ [extracellular] + L-citrulline [extracellular] => H+ [cytoplasm] + L-citrulline [cytoplasm] | several | - | GAP1 | -
r_4469_rvs: L-Citrulline transport in via proton symport | H+ [cytoplasm] + L-citrulline [cytoplasm] => H+ [extracellular] + L-citrulline [extracellular] | several | - | GAP1 | -
r_4471_1_fwd: Ala-Leu transport via proton symport (extracellular to cytosol) | H+ [extracellular] + Ala-Leu [extracellular] => H+ [cytoplasm] + Ala-Leu [cytoplasm] | several | - | DAL5 | -
r_4471_1_rvs: Ala-Leu transport via proton symport (extracellular to cytosol) | H+ [cytoplasm] + Ala-Leu [cytoplasm] => H+ [extracellular] + Ala-Leu [extracellular] | several | - | DAL5 | -
r_4471_2_fwd: Ala-Leu transport via proton symport (extracellular to cytosol) | H+ [extracellular] + Ala-Leu [extracellular] => H+ [cytoplasm] + Ala-Leu [cytoplasm] | several | - | PTR2 | -
r_4471_2_rvs: Ala-Leu transport via proton symport (extracellular to cytosol) | H+ [cytoplasm] + Ala-Leu [cytoplasm] => H+ [extracellular] + Ala-Leu [extracellular] | several | - | PTR2 | -
r_4472: Ala-Leu transport via proton symport (cytosol to vacuole) | H+ [cytoplasm] + Ala-Leu [cytoplasm] <=> H+ [vacuole] + Ala-Leu [vacuole] | several | - | - | -
r_4473_1_fwd: L-alanylglycine transport via proton antiport | H+ [extracellular] + Ala-Gly [extracellular] => H+ [cytoplasm] + Ala-Gly [cytoplasm] | several | - | DAL5 | -
r_4473_1_rvs: L-alanylglycine transport via proton antiport | H+ [cytoplasm] + Ala-Gly [cytoplasm] => H+ [extracellular] + Ala-Gly [extracellular] | several | - | DAL5 | -
r_4473_2_fwd: L-alanylglycine transport via proton antiport | H+ [extracellular] + Ala-Gly [extracellular] => H+ [cytoplasm] + Ala-Gly [cytoplasm] | several | - | PTR2 | -
r_4473_2_rvs: L-alanylglycine transport via proton antiport | H+ [cytoplasm] + Ala-Gly [cytoplasm] => H+ [extracellular] + Ala-Gly [extracellular] | several | - | PTR2 | -
r_4474: L-alanylglycine transport via proton antiport | H+ [cytoplasm] + Ala-Gly [cytoplasm] <=> H+ [vacuole] + Ala-Gly [vacuole] | several | - | - | -
r_4493_fwd: Acetoacetate transport via diffusion | acetoacetate [extracellular] => acetoacetate [cytoplasm] | several | - | AQR1 | -
r_4493_rvs: Acetoacetate transport via diffusion | acetoacetate [cytoplasm] => acetoacetate [extracellular] | several | - | AQR1 | -
r_4587_fwd: Ca(2+) transport | H+ [extracellular] + Ca(2+) [extracellular] => H+ [cytoplasm] + Ca(2+) [cytoplasm] | several | - | SMF1 | -
r_4587_rvs: Ca(2+) transport | H+ [cytoplasm] + Ca(2+) [cytoplasm] => H+ [extracellular] + Ca(2+) [extracellular] | several | - | SMF1 | -
r_4589_fwd: Cu2(+) transport | H+ [extracellular] + Cu2(+) [extracellular] => H+ [cytoplasm] + Cu2(+) [cytoplasm] | several | - | SMF1 | -
r_4589_rvs: Cu2(+) transport | H+ [cytoplasm] + Cu2(+) [cytoplasm] => H+ [extracellular] + Cu2(+) [extracellular] | several | - | SMF1 | -
r_4630: SAM transporting into nucleus | S-adenosyl-L-homocysteine [cytoplasm] => S-adenosyl-L-homocysteine [nucleus] | several | - | - | -
r_4631: SAM transporting from nucleus | S-adenosyl-L-homocysteine [nucleus] => S-adenosyl-L-homocysteine [cytoplasm] | several | - | - | -
r_4636: CTP transporting into nucleus | CTP [cytoplasm] => CTP [nucleus] | several | - | - | -
r_4637: CTP transporting from nucleus | CTP [nucleus] => CTP [cytoplasm] | several | - | - | -
r_4638: UTP transporting into nucleus | UTP [cytoplasm] => UTP [nucleus] | several | - | - | -
r_4639: UTP transporting from nucleus | UTP [nucleus] => UTP [cytoplasm] | several | - | - | -
r_4680_fwd: M5-DLO FLippase | Mannose(5)GlucoseNAc(2)-PP-dolichol [cytoplasm] => Mannose(5)GlucoseNAc(2)-PP-dolichol [endoplasmic reticulum] | several | - | RFT1 | -
r_4680_rvs: M5-DLO FLippase | Mannose(5)GlucoseNAc(2)-PP-dolichol [endoplasmic reticulum] => Mannose(5)GlucoseNAc(2)-PP-dolichol [cytoplasm] | several | - | RFT1 | -
r_0646_complex_formation | YER019W_folding [cell envelope] => r_0646_complex [cytoplasm] | several | - | - | -
r_0647_complex_formation | YER019W_folding [cell envelope] => r_0647_complex [cytoplasm] | several | - | - | -
r_0648_complex_formation | YER019W_folding [cell envelope] => r_0648_complex [cytoplasm] | several | - | - | -
r_0649_complex_formation | YER019W_folding [cell envelope] => r_0649_complex [cytoplasm] | several | - | - | -
r_0650_complex_formation | YER019W_folding [cell envelope] => r_0650_complex [cytoplasm] | several | - | - | -
r_0651_complex_formation | YER019W_folding [cell envelope] => r_0651_complex [cytoplasm] | several | - | - | -
r_0652_complex_formation | YER019W_folding [cell envelope] => r_0652_complex [cytoplasm] | several | - | - | -
r_0653_complex_formation | YER019W_folding [cell envelope] => r_0653_complex [cytoplasm] | several | - | - | -
r_0654_complex_formation | YER019W_folding [cell envelope] => r_0654_complex [cytoplasm] | several | - | - | -
r_0655_complex_formation | YER019W_folding [cell envelope] => r_0655_complex [cytoplasm] | several | - | - | -
r_2398_1_complex_formation | YCR048W_folding [endoplasmic reticulum membrane] => r_2398_1_complex [cytoplasm] | several | - | - | -
r_2399_1_complex_formation | YCR048W_folding [endoplasmic reticulum membrane] => r_2399_1_complex [cytoplasm] | several | - | - | -
r_2418_complex_formation | YOR245C_folding [endoplasmic reticulum membrane] => r_2418_complex [cytoplasm] | several | - | - | -
r_2419_complex_formation | YOR245C_folding [endoplasmic reticulum membrane] => r_2419_complex [cytoplasm] | several | - | - | -
r_2420_complex_formation | YOR245C_folding [endoplasmic reticulum membrane] => r_2420_complex [cytoplasm] | several | - | - | -
r_2421_complex_formation | YOR245C_folding [endoplasmic reticulum membrane] => r_2421_complex [cytoplasm] | several | - | - | -
r_2422_complex_formation | YOR245C_folding [endoplasmic reticulum membrane] => r_2422_complex [cytoplasm] | several | - | - | -
r_2423_complex_formation | YOR245C_folding [endoplasmic reticulum membrane] => r_2423_complex [cytoplasm] | several | - | - | -
r_2424_complex_formation | YOR245C_folding [endoplasmic reticulum membrane] => r_2424_complex [cytoplasm] | several | - | - | -
r_2425_complex_formation | YOR245C_folding [endoplasmic reticulum membrane] => r_2425_complex [cytoplasm] | several | - | - | -
r_2426_complex_formation | YOR245C_folding [endoplasmic reticulum membrane] => r_2426_complex [cytoplasm] | several | - | - | -
r_2427_complex_formation | YOR245C_folding [endoplasmic reticulum membrane] => r_2427_complex [cytoplasm] | several | - | - | -
r_2428_complex_formation | YOR245C_folding [endoplasmic reticulum membrane] => r_2428_complex [cytoplasm] | several | - | - | -
r_2429_complex_formation | YOR245C_folding [endoplasmic reticulum membrane] => r_2429_complex [cytoplasm] | several | - | - | -
r_2430_complex_formation | YOR245C_folding [endoplasmic reticulum membrane] => r_2430_complex [cytoplasm] | several | - | - | -
r_2431_complex_formation | YOR245C_folding [endoplasmic reticulum membrane] => r_2431_complex [cytoplasm] | several | - | - | -
r_3478_complex_formation | YDR367W_folding [Golgi membrane] + YKL004W_folding [Golgi] => r_3478_complex [cytoplasm] | several | - | - | -
r_3479_complex_formation | YDR367W_folding [Golgi membrane] + YKL004W_folding [Golgi] => r_3479_complex [cytoplasm] | several | - | - | -
r_3480_complex_formation | YDR367W_folding [Golgi membrane] + YKL004W_folding [Golgi] => r_3480_complex [cytoplasm] | several | - | - | -
r_3481_complex_formation | YDR367W_folding [Golgi membrane] + YKL004W_folding [Golgi] => r_3481_complex [cytoplasm] | several | - | - | -
r_3482_complex_formation | YDR367W_folding [Golgi membrane] + YKL004W_folding [Golgi] => r_3482_complex [cytoplasm] | several | - | - | -
r_3483_complex_formation | YDR367W_folding [Golgi membrane] + YKL004W_folding [Golgi] => r_3483_complex [cytoplasm] | several | - | - | -
r_3484_complex_formation | YDR367W_folding [Golgi membrane] + YKL004W_folding [Golgi] => r_3484_complex [cytoplasm] | several | - | - | -
r_3485_complex_formation | YDR367W_folding [Golgi membrane] + YKL004W_folding [Golgi] => r_3485_complex [cytoplasm] | several | - | - | -
r_3486_complex_formation | YDR367W_folding [Golgi membrane] + YKL004W_folding [Golgi] => r_3486_complex [cytoplasm] | several | - | - | -
r_3487_complex_formation | YDR367W_folding [Golgi membrane] + YKL004W_folding [Golgi] => r_3487_complex [cytoplasm] | several | - | - | -
r_3488_complex_formation | YDR367W_folding [Golgi membrane] + YKL004W_folding [Golgi] => r_3488_complex [cytoplasm] | several | - | - | -
r_3489_complex_formation | YDR367W_folding [Golgi membrane] + YKL004W_folding [Golgi] => r_3489_complex [cytoplasm] | several | - | - | -
r_3490_complex_formation | YDR367W_folding [Golgi membrane] + YKL004W_folding [Golgi] => r_3490_complex [cytoplasm] | several | - | - | -
r_3491_complex_formation | YDR367W_folding [Golgi membrane] + YKL004W_folding [Golgi] => r_3491_complex [cytoplasm] | several | - | - | -
r_3492_complex_formation | YDR367W_folding [Golgi membrane] + YKL004W_folding [Golgi] => r_3492_complex [cytoplasm] | several | - | - | -
r_3493_complex_formation | YDR367W_folding [Golgi membrane] + YKL004W_folding [Golgi] => r_3493_complex [cytoplasm] | several | - | - | -
r_3494_complex_formation | YDR367W_folding [Golgi membrane] + YKL004W_folding [Golgi] => r_3494_complex [cytoplasm] | several | - | - | -
r_3495_complex_formation | YDR367W_folding [Golgi membrane] + YKL004W_folding [Golgi] => r_3495_complex [cytoplasm] | several | - | - | -
r_3496_complex_formation | YDR367W_folding [Golgi membrane] + YKL004W_folding [Golgi] => r_3496_complex [cytoplasm] | several | - | - | -
r_3497_complex_formation | YDR367W_folding [Golgi membrane] + YKL004W_folding [Golgi] => r_3497_complex [cytoplasm] | several | - | - | -
r_3498_complex_formation | YDR367W_folding [Golgi membrane] + YKL004W_folding [Golgi] => r_3498_complex [cytoplasm] | several | - | - | -
r_3499_complex_formation | YDR367W_folding [Golgi membrane] + YKL004W_folding [Golgi] => r_3499_complex [cytoplasm] | several | - | - | -
r_3500_complex_formation | YDR367W_folding [Golgi membrane] + YKL004W_folding [Golgi] => r_3500_complex [cytoplasm] | several | - | - | -
r_3501_complex_formation | YDR367W_folding [Golgi membrane] + YKL004W_folding [Golgi] => r_3501_complex [cytoplasm] | several | - | - | -
r_3502_complex_formation | YDR367W_folding [Golgi membrane] + YKL004W_folding [Golgi] => r_3502_complex [cytoplasm] | several | - | - | -
r_3503_complex_formation | YDR367W_folding [Golgi membrane] + YKL004W_folding [Golgi] => r_3503_complex [cytoplasm] | several | - | - | -
r_3504_complex_formation | YDR367W_folding [Golgi membrane] + YKL004W_folding [Golgi] => r_3504_complex [cytoplasm] | several | - | - | -
r_3505_complex_formation | YDR367W_folding [Golgi membrane] + YKL004W_folding [Golgi] => r_3505_complex [cytoplasm] | several | - | - | -
r_3506_complex_formation | YDR367W_folding [Golgi membrane] + YKL004W_folding [Golgi] => r_3506_complex [cytoplasm] | several | - | - | -
r_3507_complex_formation | YDR367W_folding [Golgi membrane] + YKL004W_folding [Golgi] => r_3507_complex [cytoplasm] | several | - | - | -